A KEGG organism pathway
Organism: Rhodococcus sp. WAY2 (Prokaryotes > Bacteria > Actinomycetota > Rhodococcus)
Genes are placed on KEGG's reference pathway by orthology. The organism may not use every step.
Only part of this genome's gene assignments is listed here.

Reactions:
  Urea => CO2. Urea + H2O <=> CO2 + 2 Ammonia (R00131, EC 3.5.1.5). Catalysed by urease subunit alpha: ureC (GFS60_04929).
  Urea-1-carboxylate => CO2. Urea-1-carboxylate + H2O <=> 2 CO2 + 2 Ammonia (R00005, EC 3.5.1.54). Catalysed by allophanate hydrolase: atzF (GFS60_01616).
  Urea => HCO3-. Urea + 2 H2O <=> HCO3- + 2 Ammonia (R13420, EC 3.5.1.5). Catalysed by urease subunit alpha: ureC.

Name of this pathway: Atrazine degradation - Rhodococcus sp. WAY2
KEGG pathway rhwy00791
Class: Metabolism > Xenobiotics biodegradation and metabolism
